One subsystem of Path2Models BMID000000140294, a genome-scale metabolic model of Rhodomicrobium vannielii (strain ATCC 17100 / ATH 3.1.1 / DSM 162 / LMG 4299): 29 reactions and 37 genes.
The model assigns no subsystems; reactions are grouped by the KEGG pathway of their KEGG reaction, so a group may be only a fragment of its pathway. Arrows are two-way because the pipeline did not curate directions.

- CoA + acetoacetyl-CoA(4-) ⇌ 2 acetyl-CoA(4-) in the intracellular. Acetyl-CoA:acetyl-CoA C-acetyltransferase (EC 2.3.1.16, 2.3.1.9), encoded by Rvan_0023 or Rvan_0045 or Rvan_0557 or Rvan_0850 or Rvan_3408.
- acetoacetate + acetyl-CoA(4-) ⇌ (3S)-3-hydroxy-3-methylglutaryl-CoA(5-) in the intracellular. (S)-3-hydroxy-3-methylglutaryl-CoA acetoacetate-lyase (acetyl-CoA-forming) (EC 4.1.3.4), encoded by Rvan_0703 or MetaCyc_GHZT_710_MONOMER.
- H2O + 3-methylglutaconyl-CoA ⇌ (3S)-3-hydroxy-3-methylglutaryl-CoA(5-) in the intracellular. (S)-3-Hydroxy-3-methylglutaryl-CoA hydro-lyase (trans-3-methylglutaconyl-CoA-forming) (EC 4.2.1.18), no gene assigned.
- H(+) + ADP + phosphate + 3-methylglutaconyl-CoA ⇌ ATP + 3-methylbut-2-enoyl-CoA + bicarbonate in the intracellular. 3-Methylcrotonoyl-CoA:carbon-dioxide ligase (ADP-forming) (EC 6.4.1.4), encoded by Rvan_0701 or Rvan_0702.
- H(+) + (S)-methylmalonyl-CoA(5-) + ADP + phosphate ⇌ ATP + bicarbonate + propionyl-CoA(4-) in the intracellular. Propanoyl-CoA:carbon-dioxide ligase (ADP-forming) (EC 6.4.1.3), encoded by Rvan_1148 or Rvan_2585.
- CoA + NAD(+) + (S)-methylmalonate semialdehyde ⇌ NADH(2-) + CO(2) + propionyl-CoA(4-) in the intracellular. (S)-Methylmalonate semialdehyde:NAD+ oxidoreductase (CoA-propanoylating) (EC 1.2.1.27), encoded by Rvan_3411.
- 2 H(+) + (S)-3-methyl-2-oxovalerate + Thiamine diphosphate ⇌ CO(2) + 2-Methyl-1-hydroxybutyl-TPP in the intracellular. R07603 (EC 1.2.4.4), encoded by Rvan_0653 or Rvan_1330.
- H(+) + [Dihydrolipoyllysine-residue (2-methylpropanoyl)transferase] S-(2-methylbutanoyl)dihydrolipoyllysine + Thiamine diphosphate ⇌ 2-Methyl-1-hydroxybutyl-TPP + Enzyme N6-(lipoyl)lysine in the intracellular. R07604 (EC 1.2.4.4), encoded by Rvan_0653 or Rvan_1330.
- H(+) + NADH(2-) + Enzyme N6-(lipoyl)lysine ⇌ dihydrolipoylprotein + NAD(+) in the intracellular. enzyme N6-(dihydrolipoyl)lysine:NAD+ oxidoreductase (EC 1.8.1.4), encoded by Rvan_0653 or Rvan_1330 or Rvan_0651 or Rvan_0652 or Rvan_1331 or Rvan_1333 or Rvan_1335.
- dihydrolipoylprotein + 2-methylbutanoyl-CoA ⇌ CoA + [Dihydrolipoyllysine-residue (2-methylpropanoyl)transferase] S-(2-methylbutanoyl)dihydrolipoyllysine in the intracellular. (S)-2-methylbutanoyl-CoA:enzyme N6-(dihydrolipoyl)lysine S-(2-methylbutanoyl)transferase (EC 2.3.1.168), encoded by Rvan_0653 or Rvan_1330.
- 3-hydroxy-2-isobutyrate + NAD(+) ⇌ H(+) + NADH(2-) + (S)-methylmalonate semialdehyde in the intracellular. 3-Hydroxy-2-methylpropanoate:NAD+ oxidoreductase (EC 1.1.1.31, 1.1.1.35), encoded by Rvan_0558 or Rvan_0849 or Rvan_0900 or Rvan_3414 or MetaCyc_GHZT_3460_MONOMER.
- H2O + NAD(+) + (S)-methylmalonate semialdehyde ⇌ 2 H(+) + NADH(2-) + methylmalonate(2-) in the intracellular. (S)-Methylmalonate semialdehyde:NAD+ oxidoreductase (EC 1.2.1.3), encoded by Rvan_1827 or Rvan_2307.
- H(+) + NADH(2-) + 2-methylacetoacetyl-CoA(4-) ⇌ (2S,3S)-3-hydroxy-2-methylbutanoyl-CoA(4-) + NAD(+) in the intracellular. (2S,3S)-3-hydroxy-2-methylbutanoyl-CoA:NAD+ oxidoreductase (EC 1.1.1.178, 1.1.1.35), encoded by Rvan_0558 or Rvan_0849.
- H2O + 2-methylbut-2-enoyl-CoA ⇌ (2S,3S)-3-hydroxy-2-methylbutanoyl-CoA(4-) in the intracellular. (2S,3S)-3-Hydroxy-2-methylbutanoyl-CoA hydro-liase (EC 4.2.1.17), encoded by Rvan_0558 or Rvan_0849 or Rvan_2233 or Rvan_3413.
- H(+) + NADH(2-) + NH4(+) + 4-methyl-2-oxopentanoate ⇌ L-leucine zwitterion + H2O + NAD(+) in the intracellular. L-leucine:NAD+ oxidoreductase (deaminating) (EC 1.4.1.9), encoded by Rvan_0222.
- 4-methyl-2-oxopentanoate + L-glutamate ⇌ L-leucine zwitterion + 2-oxoglutarate in the intracellular. L-Leucine:2-oxoglutarate aminotransferase (EC 2.6.1.42, 2.6.1.6, 2.6.1.67), encoded by Rvan_0222 or MetaCyc_GHZT_224_MONOMER.
- 3-methyl-2-oxobutanoate + L-glutamate ⇌ L-valine zwitterion + 2-oxoglutarate in the intracellular. L-Valine:2-oxoglutarate aminotransferase (EC 2.6.1.42, 2.6.1.6), encoded by Rvan_0222 or MetaCyc_GHZT_224_MONOMER.
- 2-oxoglutarate + L-isoleucine zwitterion ⇌ (S)-3-methyl-2-oxovalerate + L-glutamate in the intracellular. L-Isoleucine:2-oxoglutarate aminotransferase (EC 2.6.1.42, 2.6.1.67), encoded by Rvan_0222 or MetaCyc_GHZT_224_MONOMER.
- H2O + L-isoleucine zwitterion + dioxygen ⇌ NH4(+) + hydrogen peroxide + (S)-3-methyl-2-oxovalerate in the intracellular. L-Isoleucine:oxygen oxidoreductase (deaminating) (EC 1.4.3.2), encoded by Rvan_0222.
- H(+) + NADH(2-) + NH4(+) + 3-methyl-2-oxobutanoate ⇌ L-valine zwitterion + H2O + NAD(+) in the intracellular. L-Valine:NAD+ oxidoreductase(deaminating) (EC 1.4.1.23, 1.4.1.9), encoded by Rvan_0222.
- 2-oxoglutarate + (S)-3-aminoisobutyric acid zwitterion ⇌ L-glutamate + (S)-methylmalonate semialdehyde in the intracellular. L-3-amino-isobutanoate:2-oxoglutarate aminotransferase (EC 2.6.1.22), encoded by MetaCyc_GHZT_3130_MONOMER.
- L-alanine zwitterion + (S)-methylmalonate semialdehyde ⇌ (S)-3-aminoisobutyric acid zwitterion + pyruvate in the intracellular. L-Alanine:3-oxopropanoate aminotransferase (EC 2.6.1.18), encoded by Rvan_3098.
- H2O + 3-methylbut-2-enoyl-CoA ⇌ 3-hydroxyisovaleryl-CoA in the intracellular. 3-Hydroxyisopentyl-CoA hydro-lyase (EC 4.2.1.17), encoded by Rvan_0558 or Rvan_0849 or Rvan_2233 or Rvan_3413.
- H(+) + isovaleryl-CoA + FAD ⇌ H(+) + FADH2 + 3-methylbut-2-enoyl-CoA in the intracellular. 3-methylbutanoyl-CoA:(acceptor) 2,3-oxidoreductase (EC 1.3.8.4, 1.3.8.7, 1.3.99.10, 1.3.99.3), encoded by Rvan_0698 or Rvan_2902.
- succinyl-CoA(5-) ⇌ (R)-methylmalonyl-CoA(5-) in the intracellular. (R)-Methylmalonyl-CoA CoA-carbonylmutase (EC 5.4.99.2), encoded by Rvan_2164 or Rvan_2165.
- (R)-methylmalonyl-CoA(5-) ⇌ (S)-methylmalonyl-CoA(5-) in the intracellular. Methylmalonyl-CoA epimerase (EC 5.1.99.1), encoded by Rvan_3650.
- H2O + methacrylyl-CoA ⇌ (S)-3-hydroxyisobutyryl-CoA in the intracellular. (S)-3-Hydroxyisobutyryl-CoA hydro-lyase (EC 4.2.1.17), encoded by Rvan_0558 or Rvan_0849 or Rvan_2233 or Rvan_3413.
- AH2 + methacrylyl-CoA ⇌ isobutyryl-CoA + an oxidized electron acceptor in the intracellular. 2-methylpropanoyl-CoA:(acceptor) 2,3-oxidoreductase (EC 1.3.8.1, 1.3.8.7, 1.3.99.-, 1.3.99.12), encoded by Rvan_2902.
- AH2 + 2-methylbut-2-enoyl-CoA ⇌ 2-methylbutanoyl-CoA + an oxidized electron acceptor in the intracellular. (S)-2-methylbutanoyl-CoA:acceptor 2,3-oxidoreductase (EC 1.3.8.1, 1.3.8.7, 1.3.99.12, 1.3.99.2, 1.3.99.3), encoded by Rvan_2902.

Subsystem: Valine, leucine and isoleucine degradation